AGORA2 Staphylococcus epidermidis VCU081: Purine synthesis
Organism: Staphylococcus epidermidis VCU081
11 reactions and 13 genes.

- N6-(1,2-Dicarboxyethyl)-AMP <-> AMP + Fumarate in the cytosol. adenylsuccinate lyase (EC 4.3.2.2), encoded by (SEVCU081_RS08270 or WP_002440416.1) or (SEVCU081_RS08270 or WP_002440416.1). Rhea 16856; KEGG R01083; MetaNetX MNXR95493.
- (S)-2-[5-Amino-1-(5-phospho-D-ribosyl)imidazole-4-carboxamido]succinate <-> 5-Amino-1-(5-Phospho-D-ribosyl)imidazole-4-carboxamide + Fumarate in the cytosol. adenylosuccinate lyase (EC 4.3.2.2), encoded by (WP_002440416.1 or SEVCU081_RS08270) or (SEVCU081_RS08270 or WP_002440416.1). MetaNetX MNXR95494.
- 10-Formyltetrahydrofolate + 5-Amino-1-(5-Phospho-D-ribosyl)imidazole-4-carboxamide <-> 5-Formamido-1-(5-phospho-D-ribosyl)imidazole-4-carboxamide + 5,6,7,8-Tetrahydrofolate in the cytosol. Phosphoribosylaminoimidazolecarboxamide Formyltransferase (EC 2.1.2.3), encoded by 904326.3.786_12.peg. Rhea 22195; KEGG R04560; MetaNetX MNXR95639.
- Water + IMP <-> 5-Formamido-1-(5-phospho-D-ribosyl)imidazole-4-carboxamide in the cytosol. IMP Cyclohydrolase (EC 2.1.2.3, 3.5.4.10), encoded by 904326.3.786_12.peg. Rhea 18448; KEGG R01127; MetaNetX MNXR100783.
- L-glutamine + Water + 5-Phospho-alpha-D-ribose 1-diphosphate -> L-glutamate + Diphosphate + 5-Phospho-beta-D-ribosylamine in the cytosol. Glutamine Phosphoribosyldiphosphate Amidotransferase (EC 2.4.2.14), encoded by 904326.3.783.peg. Rhea 14908; KEGG R01072; MetaNetX MNXR100287.
- ATP + Glycine + 5-Phospho-beta-D-ribosylamine -> ADP + N1-(5-Phospho-D-ribosyl)glycinamide + proton + hydrogenphosphate in the cytosol. phosphoribosylglycinamide synthetase (EC 6.3.4.13), encoded by 904326.3.787.peg. MetaNetX MNXR69784.
- 10-Formyltetrahydrofolate + N1-(5-Phospho-D-ribosyl)glycinamide -> N2-Formyl-N1-(5-phospho-D-ribosyl)glycinamide + proton + 5,6,7,8-Tetrahydrofolate in the cytosol. phosphoribosylglycinamide formyltransferase, irreversible (EC 2.1.2.2), encoded by 904326.3.785_3.peg. MetaNetX MNXR2551.
- ATP + N2-Formyl-N1-(5-phospho-D-ribosyl)glycinamide + L-glutamine + Water -> ADP + 2-(Formamido)-N1-(5-phospho-D-ribosyl)acetamidine + L-glutamate + proton + hydrogenphosphate in the cytosol. Phosphoribosylformylglycinamidine Synthase (EC 6.3.5.3), encoded by 904326.3.780_7.peg or 904326.3.781_6.peg or 904326.3.782_5.peg. MetaNetX MNXR103165.
- ATP + 2-(Formamido)-N1-(5-phospho-D-ribosyl)acetamidine -> ADP + 5-amino-1-(5-phospho-D-ribosyl)imidazole + 2 proton + hydrogenphosphate in the cytosol. phosphoribosylaminoimidazole synthase (EC 6.3.3.1), encoded by 904326.3.784_8.peg. MetaNetX MNXR103157.
- 5-amino-1-(5-phospho-D-ribosyl)imidazole + ATP + Bicarbonate -> 5-amino-1-(5-phospho-D-ribosyl)imidazole-4-carboxylate + ADP + proton + hydrogenphosphate in the cytosol. Phosphoribosylaminoimidazole carboxylase (EC 4.1.1.21), encoded by 904326.3.777_22.peg or 904326.3.778_9.peg. MetaNetX MNXR79878.
- 5-amino-1-(5-phospho-D-ribosyl)imidazole-4-carboxylate + L-aspartate + ATP -> (S)-2-[5-Amino-1-(5-phospho-D-ribosyl)imidazole-4-carboxamido]succinate + ADP + proton + hydrogenphosphate in the cytosol. phosphoribosylaminoimidazolesuccinocarboxamide synthase (EC 6.3.2.6), encoded by 904326.3.779_10.peg. MetaNetX MNXR103158.